Fructose and mannose metabolism in Bordetella pertussis (strain CS)
Subsystem of Path2Models BMID000000141480, a genome-scale metabolic model of Bordetella pertussis (strain CS). It holds 9 reactions and 6 genes.
The model assigns no subsystems; reactions are grouped by the KEGG pathway of their KEGG reaction, so a group may be only a fragment of its pathway. Arrows are two-way because the pipeline did not curate directions.

reaction | equation | compartment | EC | gene rule | PMID
MNXR2184_i: D-fructose-1,6-bisphosphate D-glyceraldehyde-3-phosphate-lyase (glycerone-phosphate-forming) | D-fructofuranose 1,6-bisphosphate(4-) ⇌ D-glyceraldehyde 3-phosphate + glycerone phosphate | intracellular | 4.1.2.13 | BPTD_1501 | -
MNXR5115_i: D-glyceraldehyde-3-phosphate aldose-ketose-isomerase | glycerone phosphate ⇌ D-glyceraldehyde 3-phosphate | intracellular | 5.3.1.1 | BPTD_0800 | -
MNXR2185_i: D-Fructose 1-phosphate D-glyceraldehyde-3-phosphate-lyase | D-glyceraldehyde + glycerone phosphate ⇌ D-fructofuranose 1-phosphate(2-) | intracellular | 4.1.2.13 | BPTD_1501 | -
MNXR2194_i: L-Fuculose-1-phosphate lactaldehyde-lyase | (S)-lactaldehyde + glycerone phosphate ⇌ L-fuculose 1-phosphate(2-) | intracellular | 4.1.2.17 | BPTD_2620 | -
MNXR39683_i: D-Fructose-1,6-bisphosphate 1-phosphohydrolase | H2O + D-fructofuranose 1,6-bisphosphate(4-) ⇌ beta-D-fructofuranose 6-phosphate(2-) + phosphate | intracellular | 3.1.3.11 | BPTD_0865 | -
MNXR35641_i: D-mannose-6-phosphate aldose-ketose-isomerase | beta-D-fructofuranose 6-phosphate(2-) ⇌ D-mannopyranose 6-phosphate(2-) | intracellular | 5.3.1.8 | BPTD_0890 | -
MNXR4351_i: D-mannose 6-phosphate 1,6-phosphomutase | alpha-D-mannose 1-phosphate(2-) ⇌ D-mannopyranose 6-phosphate(2-) | intracellular | 5.4.2.8 | BPTD_3103 | -
MNXR39694_i: ATP:D-fructose-6-phosphate 1-phosphotransferase | H(+) + D-fructofuranose 1,6-bisphosphate(4-) + ADP ⇌ ATP + beta-D-fructofuranose 6-phosphate(2-) | intracellular | 2.7.1.11 | BPTD_0865 | -
MNXR39690_i: diphosphate:D-fructose-6-phosphate 1-phosphotransferase | H(+) + D-fructofuranose 1,6-bisphosphate(4-) + phosphate ⇌ diphosphate(3-) + beta-D-fructofuranose 6-phosphate(2-) | intracellular | 2.7.1.90 | BPTD_0865 | -